Pathway: Metabolic pathways - Streptomyces spectabilis (part 4 of 10)
KEGG pathway sspb01100
Organism: Streptomyces spectabilis (Prokaryotes > Bacteria > Actinomycetota > Streptomyces)
Derived from the reference map by orthology, which does not show that the pathway is active here.

Dissimilatory nitrate reduction, nitrate => ammonia (module M00530, complete in this genome)
(2) Nitrite <=> Ammonia. Ammonia + 3 NAD+ + 2 H2O <=> Nitrite + 3 NADH + 3 H+ (R00787, EC 1.7.1.15). Catalysed by nitrite reductase (NADH) large subunit: CP982_15020; nitrite reductase (NADH) small subunit: nirD (CP982_15025).

Pyruvate oxidation, pyruvate => acetyl-CoA (module M00307, complete in this genome)
(1) Pyruvate + Thiamin diphosphate => 2-(alpha-Hydroxyethyl)thiamine diphosphate. Pyruvate + Thiamin diphosphate <=> 2-(alpha-Hydroxyethyl)thiamine diphosphate + CO2 (R00014, EC 1.2.4.1, 2.2.1.6). Catalysed by pyruvate dehydrogenase E1 component: aceE (CP982_12745), aceE (CP982_13945); acetolactate synthase I/II/III large subunit: CP982_09840, CP982_16465, CP982_29390; acetolactate synthase I/III small subunit: ilvN.
(2) 2-(alpha-Hydroxyethyl)thiamine diphosphate + Enzyme N6-(lipoyl)lysine <=> [Dihydrolipoyllysine-residue acetyltransferase] S-acetyldihydrolipoyllysine + Thiamin diphosphate (R03270, EC 1.2.4.1). Catalysed by pyruvate dehydrogenase E1 component: aceE.
(3) [Dihydrolipoyllysine-residue acetyltransferase] S-acetyldihydrolipoyllysine => Acetyl-CoA + Enzyme N6-(dihydrolipoyl)lysine. Acetyl-CoA + Enzyme N6-(dihydrolipoyl)lysine <=> CoA + [Dihydrolipoyllysine-residue acetyltransferase] S-acetyldihydrolipoyllysine (R02569, EC 2.3.1.12). Catalysed by pyruvate dehydrogenase E2 component (dihydrolipoyllysine-residue acetyltransferase): sucB (CP982_12735).
Alternative to steps 1-3: Pyruvate <=> Acetyl-CoA. Pyruvate + CoA + NAD+ <=> Acetyl-CoA + CO2 + NADH + H+ (R00209, EC 1.2.1.104). Catalysed by pyruvate dehydrogenase E1 component: aceE; dihydrolipoyl dehydrogenase: lpdA; pyruvate dehydrogenase E2 component (dihydrolipoyllysine-residue acetyltransferase): sucB. Alternatively: 2 Reduced ferredoxin + Acetyl-CoA + CO2 + 2 H+ <=> 2 Oxidized ferredoxin + Pyruvate + CoA (R01196, EC 1.2.7.11). Catalysed by 2-oxoglutarate/2-oxoacid ferredoxin oxidoreductase subunit alpha: CP982_24940; 2-oxoglutarate/2-oxoacid ferredoxin oxidoreductase subunit beta: CP982_24935.
(4) Enzyme N6-(dihydrolipoyl)lysine <=> Enzyme N6-(lipoyl)lysine. Reaction R07618 (lpdA), as in step 6 of module M00009.

Phosphatidylethanolamine (PE) biosynthesis, PA => PS => PE (module M00093, complete in this genome)
(1) Phosphatidate <=> CDP-diacylglycerol. CTP + Phosphatidate <=> Diphosphate + CDP-diacylglycerol (R01799, EC 2.7.7.41). Catalysed by phosphatidate cytidylyltransferase: CP982_29465, CP982_30000.
(2) CDP-diacylglycerol <=> Phosphatidylserine. CDP-diacylglycerol + L-Serine <=> CMP + Phosphatidylserine (R01800, EC 2.7.8.8). Catalysed by CDP-diacylglycerol---serine O-phosphatidyltransferase: pssA (CP982_32990).
(3) Phosphatidylserine <=> Phosphatidylethanolamine. Phosphatidylserine <=> Phosphatidylethanolamine + CO2 (R02055, EC 4.1.1.65). Catalysed by phosphatidylserine decarboxylase: CP982_32995.

GDP-Man biosynthesis, Fru-6P => GDP-Man (module M01000, complete in this genome)
(1) D-Fructose 6-phosphate <=> D-Mannose 6-phosphate. D-Mannose 6-phosphate <=> D-Fructose 6-phosphate (R00772, EC 5.3.1.8). Catalysed by mannose-6-phosphate isomerase: manA (CP982_17925).
(2) D-Mannose 6-phosphate <=> D-Mannose 1-phosphate (R01818, EC 5.4.2.8). Catalysed by phosphomannomutase: CP982_00305, CP982_17940, CP982_26415; mannose-1-phosphate guanylyltransferase / phosphomannomutase: CP982_00395, CP982_08160.
(3) D-Mannose 1-phosphate <=> GDP-mannose. GTP + D-Mannose 1-phosphate <=> Diphosphate + GDP-mannose (R00885, EC 2.7.7.13). Catalysed by mannose-1-phosphate guanylyltransferase: CP982_18000; mannose-1-phosphate guanylyltransferase / phosphomannomutase: CP982_00395, CP982_08160.

Phosphate acetyltransferase-acetate kinase pathway, acetyl-CoA => acetate (module M00579, complete in this genome)
(1) Acetyl-CoA <=> Acetyl phosphate. Acetyl-CoA + Orthophosphate <=> CoA + Acetyl phosphate (R00230, EC 2.3.1.8). Catalysed by phosphate acetyltransferase: CP982_28805.
(2) Acetyl phosphate <=> Acetate. ATP + Acetate <=> ADP + Acetyl phosphate (R00315, EC 2.7.2.1). Catalysed by acetate kinase: CP982_28800.

Reductive citrate cycle (Arnon-Buchanan cycle) (module M00173, partly present)
(1) Acetyl-CoA <=> Pyruvate. Reaction R01196 (CP982_24940, CP982_24935), as in the alternative to steps 1-3 of module M00307.
(2) Pyruvate <=> Phosphoenolpyruvate. ATP + Pyruvate + Orthophosphate <=> AMP + Phosphoenolpyruvate + Diphosphate (R00206, EC 2.7.9.1). Catalysed by pyruvate, orthophosphate dikinase: CP982_15080, CP982_40195.
(3) Phosphoenolpyruvate <=> Oxaloacetate. Orthophosphate + Oxaloacetate <=> H2O + Phosphoenolpyruvate + CO2 (R00345, EC 4.1.1.31). Catalysed by phosphoenolpyruvate carboxylase: CP982_18460.
(4) Oxaloacetate <=> (S)-Malate. Reaction R00342 (CP982_25800), as in step 10 of module M00009.
(5) (S)-Malate <=> Fumarate. Reaction R01082 (CP982_26955, CP982_26945), as in step 9 of module M00009.
(6) Fumarate <=> Succinate. Reaction R02164 (CP982_26160, CP982_27105, CP982_35710, CP982_26155, CP982_27100, CP982_35715, sdhC, CP982_35705, CP982_26165), as in step 8 of module M00009.
(7) Succinate <=> Succinyl-CoA. Reaction R00405 (sucD, CP982_25715, CP982_33600), as in step 7 of module M00009.
(8) Succinyl-CoA <=> 2-Oxoglutarate. Reaction R01197 (CP982_24940, CP982_24935), as in the alternative to steps 4-5 of module M00009.
(9) 2-Oxoglutarate <=> Isocitrate. Reaction R00267 (CP982_09230), as in step 3 of module M00009.
(10) Isocitrate <=> cis-Aconitate. Reaction R01900 (acnA), as in step 2 of module M00009.
(11) cis-Aconitate <=> Citrate. Reaction R01325 (acnA), as in step 2 of module M00009.
(12) Citrate <=> (3S)-Citryl-CoA. Reaction R01322. No gene is listed for this step.
(13) (3S)-Citryl-CoA <=> Oxaloacetate + Acetyl-CoA. Reaction R00354. No gene is listed for this step.

Cobalamin biosynthesis, aerobic, uroporphyrinogen III => precorrin 2 => cobyrinate a,c-diamide (module M00925, partly present)
(1) Uroporphyrinogen III <=> Precorrin 2. Reaction R03194 (cobA, CP982_24075), as in step 6 of module M00846.
(2) Precorrin 2 <=> Precorrin 3A. S-Adenosyl-L-methionine + Precorrin 2 <=> S-Adenosyl-L-homocysteine + Precorrin 3A + H+ (R03948, EC 2.1.1.130). Catalysed by precorrin-2 C20-methyltransferase / precorrin-3B C17-methyltransferase: CP982_23075.
(3) Precorrin 3A <=> Precorrin 3B. Precorrin 3A + Oxygen + NADH + H+ <=> Precorrin 3B + NAD+ + H2O (R05217, EC 1.14.13.83). Catalysed by precorrin-3B synthase: cobG (CP982_23085).
(4) Precorrin 3B <=> Precorrin 4. S-Adenosyl-L-methionine + Precorrin 3B <=> S-Adenosyl-L-homocysteine + Precorrin 4 (R05180, EC 2.1.1.131). Catalysed by precorrin-2 C20-methyltransferase / precorrin-3B C17-methyltransferase: CP982_23075.
(5) Precorrin 4 <=> Precorrin 5. S-Adenosyl-L-methionine + Precorrin 4 <=> S-Adenosyl-L-homocysteine + Precorrin 5 (R05181, EC 2.1.1.133). Catalysed by precorrin-4/cobalt-precorrin-4 C11-methyltransferase: cobM (CP982_23060).
(6) Precorrin 5 <=> Precorrin 6X. Precorrin 6X + Acetate + S-Adenosyl-L-homocysteine <=> Precorrin 5 + S-Adenosyl-L-methionine + H2O (R05219, EC 2.1.1.152). Catalysed by precorrin-6A synthase: cobF (CP982_34740).
(7) Precorrin 6X <=> Precorrin 6Y. Precorrin 6Y + NADP+ <=> Precorrin 6X + NADPH + H+ (R05150, EC 1.3.1.54). Catalysed by precorrin-6A/cobalt-precorrin-6A reductase: CP982_23070.
(8) Precorrin 6Y <=> Precorrin 8X. 2 S-Adenosyl-L-methionine + Precorrin 6Y <=> 2 S-Adenosyl-L-homocysteine + Precorrin 8X + CO2 (R05149, EC 2.1.1.132). Catalysed by precorrin-6B C5,15-methyltransferase / cobalt-precorrin-6B C5,C15-methyltransferase: cbiE (CP982_09110), cbiE (CP982_23055).
(9) Precorrin 8X <=> Hydrogenobyrinate (R05177, EC 5.4.99.61). Catalysed by precorrin-8X/cobalt-precorrin-8 methylmutase: CP982_23080.
(10) Hydrogenobyrinate <=> Hydrogenobyrinate a,c diamide. Hydrogenobyrinate + 2 L-Glutamine + 2 ATP + 2 H2O <=> Hydrogenobyrinate a,c diamide + 2 Orthophosphate + 2 L-Glutamate + 2 ADP (R05224, EC 6.3.5.9). Catalysed by cobyrinic acid a,c-diamide synthase: CP982_10965.
(11) Hydrogenobyrinate a,c diamide <=> Cob(II)yrinate a,c diamide. Hydrogenobyrinate a,c diamide + Cobalt ion + ATP + H2O <=> Cob(II)yrinate a,c diamide + Orthophosphate + ADP + H+ (R05227, EC 6.6.1.2). Catalysed by cobaltochelatase CobN: cobN (CP982_23090).

Heme biosynthesis, plants and bacteria, glutamate => heme (module M00121, partly present)
(1) L-Glutamate <=> L-Glutamyl-tRNA(Glu). tRNA(Glu) + L-Glutamate + ATP <=> L-Glutamyl-tRNA(Glu) + Diphosphate + AMP (R05578, EC 6.1.1.17). Catalysed by glutamyl-tRNA synthetase: CP982_29635.
(2) L-Glutamyl-tRNA(Glu) <=> (S)-4-Amino-5-oxopentanoate. Reaction R04109 (CP982_24065), as in step 1 of module M00926.
(3) (S)-4-Amino-5-oxopentanoate <=> 5-Aminolevulinate. Reaction R02272 (CP982_01555, hemL), as in step 2 of module M00926.
(4) 5-Aminolevulinate <=> Porphobilinogen. Reaction R00036 (hemB), as in step 3 of module M00926.
(5) Porphobilinogen <=> Hydroxymethylbilane. Reaction R00084 (CP982_24070, hemC), as in step 4 of module M00926.
(6) Hydroxymethylbilane <=> Uroporphyrinogen III. Reaction R03165 (CP982_17515, CP982_24075), as in step 5 of module M00926.
(7) Uroporphyrinogen III <=> Coproporphyrinogen III. Reaction R03197 (hemE), as in step 6 of module M00926.
(8) Coproporphyrinogen III <=> Protoporphyrinogen IX. Reaction R03220 or R06895. No gene is listed for this step.
(9) Protoporphyrinogen IX <=> Protoporphyrin. Protoporphyrinogen IX + 3 Oxygen <=> Protoporphyrin + 3 Hydrogen peroxide (R03222, EC 1.3.3.4). Catalysed by protoporphyrinogen/coproporphyrinogen III oxidase: hemG. Alternatively: Protoporphyrinogen IX + 3 Quinone <=> Protoporphyrin + 3 Hydroquinone (R09489, EC 1.3.5.3). Catalysed by menaquinone-dependent protoporphyrinogen oxidase: CP982_40230.
(10) Protoporphyrin <=> Heme. Protoporphyrin + Fe2+ <=> Heme + 2 H+ (R00310, EC 4.98.1.1). Catalysed by protoporphyrin/coproporphyrin ferrochelatase: CP982_30995.

Methionine biosynthesis, aspartate => homoserine => methionine (module M00017, partly present)
(1) L-Aspartate <=> 4-Phospho-L-aspartate. Reaction R00480 (CP982_23000), as in step 1 of module M00016.
(2) 4-Phospho-L-aspartate <=> L-Aspartate 4-semialdehyde. Reaction R02291 (CP982_16005, CP982_23005), as in step 2 of module M00016.
(3) L-Aspartate 4-semialdehyde <=> L-Homoserine. Reaction R01773 (CP982_28395), as in step 3 of module M00018. Alternatively: Reaction R01775 (CP982_28395), as in step 3 of module M00018.
(4) L-Homoserine <=> O-Succinyl-L-homoserine. Reaction R01777. No gene is listed for this step.
(5) O-Succinyl-L-homoserine <=> L-Cystathionine. O-Succinyl-L-homoserine + L-Cysteine <=> L-Cystathionine + Succinate (R03260, EC 2.5.1.48). Catalysed by cystathionine gamma-synthase: CP982_26570.
(6) From the product of step 3: L-Homoserine <=> O-Phospho-L-homoserine. Reaction R01771 (CP982_28405), as in step 4 of module M00018.
(7) O-Phospho-L-homoserine <=> L-Cystathionine. Reaction R13363. No gene is listed for this step.
(8) L-Cystathionine <=> L-Homocysteine. L-Cystathionine + H2O <=> L-Homocysteine + Ammonia + Pyruvate (R01286, EC 4.4.1.13). Catalysed by cysteine-S-conjugate beta-lyase: CP982_22800.
(9) L-Homocysteine <=> L-Methionine. 5-Methyltetrahydrofolate + L-Homocysteine <=> Tetrahydrofolate + L-Methionine (R00946, EC 2.1.1.13). Catalysed by 5-methyltetrahydrofolate--homocysteine methyltransferase: metH (CP982_09640). Alternatively: 5-Methyltetrahydropteroyltri-L-glutamate + L-Homocysteine <=> Tetrahydropteroyltri-L-glutamate + L-Methionine (R04405, EC 2.1.1.14). Catalysed by 5-methyltetrahydropteroyltriglutamate--homocysteine methyltransferase: CP982_38535.

Lysine degradation, bacteria, L-lysine => glutarate => succinate/acetyl-CoA (module M00957, partly present)
(1) L-Lysine <=> 5-Aminopentanamide. L-Lysine + Oxygen <=> 5-Aminopentanamide + CO2 + H2O (R00449, EC 1.13.12.2). Catalysed by lysine 2-monooxygenase: CP982_08605, CP982_34935.
(2) 5-Aminopentanamide <=> 5-Aminopentanoate. 5-Aminopentanamide + H2O <=> 5-Aminopentanoate + Ammonia (R02273, EC 3.5.1.30). Catalysed by 5-aminopentanamidase: CP982_08610.
(3) 5-Aminopentanoate <=> 5-Oxopentanoate. 5-Aminopentanoate + 2-Oxoglutarate <=> 5-Oxopentanoate + L-Glutamate (R02274, EC 2.6.1.48). Catalysed by 4-aminobutyrate aminotransferase / (S)-3-amino-2-methylpropionate transaminase / 5-aminovalerate transaminase: gabT, CP982_36655.
(4) 5-Oxopentanoate <=> Glutarate. 5-Oxopentanoate + NAD+ + H2O <=> Glutarate + NADH + H+ (R02401, EC 1.2.1.20). Catalysed by succinate-semialdehyde dehydrogenase / glutarate-semialdehyde dehydrogenase: CP982_03270, CP982_25580.
(5) Glutarate + 2-Oxoglutarate <=> (S)-2-Hydroxyglutarate + Succinate. Reaction R12216. No gene is listed for this step.
(6) (S)-2-Hydroxyglutarate <=> 2-Oxoglutarate. (S)-2-Hydroxyglutarate + Quinone <=> 2-Oxoglutarate + Hydroquinone (R12217, EC 1.1.5.13). Catalysed by (S)-2-hydroxyglutarate dehydrogenase: CP982_20595.
(7) From the product of step 4: Glutarate <=> Glutaryl-CoA. Reaction R13035. No gene is listed for this step.
(8) Glutaryl-CoA <=> Crotonoyl-CoA. Glutaryl-CoA + Electron-transferring flavoprotein <=> Crotonoyl-CoA + Reduced electron-transferring flavoprotein + CO2 (R02488, EC 1.3.8.6). Catalysed by glutaryl-CoA dehydrogenase: CP982_10305.
(9) Crotonoyl-CoA <=> (S)-3-Hydroxybutanoyl-CoA. Reaction R03026 (CP982_29065, CP982_37525, CP982_34035), as in step 26 of module M00087.
(10) (S)-3-Hydroxybutanoyl-CoA <=> Acetoacetyl-CoA. Reaction R01975 (CP982_34035), as in step 27 of module M00087.
(11) Acetoacetyl-CoA <=> Acetyl-CoA. Reaction R00238 (CP982_18200, CP982_28630, CP982_34030, CP982_39175, CP982_07120, CP982_13540, CP982_13665, CP982_31690, CP982_33790), as in step 28 of module M00087.

Riboflavin biosynthesis, plants and bacteria, GTP => riboflavin/FMN/FAD (module M00125, partly present)
(1) GTP <=> 2,5-Diamino-6-(5-phospho-D-ribosylamino)pyrimidin-4(3H)-one. GTP + 4 H2O <=> Formate + 2,5-Diamino-6-(5-phospho-D-ribosylamino)pyrimidin-4(3H)-one + 2 Orthophosphate (R00425, EC 3.5.4.25). Catalysed by 3,4-dihydroxy 2-butanone 4-phosphate synthase / GTP cyclohydrolase II: CP982_08545.
(2) 2,5-Diamino-6-(5-phospho-D-ribosylamino)pyrimidin-4(3H)-one <=> 5-Amino-6-(5'-phosphoribosylamino)uracil. 2,5-Diamino-6-(5-phospho-D-ribosylamino)pyrimidin-4(3H)-one + H2O <=> 5-Amino-6-(5'-phosphoribosylamino)uracil + Ammonia (R03459, EC 3.5.4.26). Catalysed by diaminohydroxyphosphoribosylaminopyrimidine deaminase / 5-amino-6-(5-phosphoribosylamino)uracil reductase: ribD (CP982_08560).
(3) 5-Amino-6-(5'-phosphoribosylamino)uracil <=> 5-Amino-6-(5'-phospho-D-ribitylamino)uracil. 5-Amino-6-(5'-phospho-D-ribitylamino)uracil + NADP+ <=> 5-Amino-6-(5'-phosphoribosylamino)uracil + NADPH + H+ (R03458, EC 1.1.1.193). Catalysed by diaminohydroxyphosphoribosylaminopyrimidine deaminase / 5-amino-6-(5-phosphoribosylamino)uracil reductase: ribD.
(4) 5-Amino-6-(5'-phospho-D-ribitylamino)uracil <=> 5-Amino-6-(1-D-ribitylamino)uracil. Reaction R07280. No gene is listed for this step.
(5) New starting compound: D-Ribulose 5-phosphate <=> L-3,4-Dihydroxybutan-2-one 4-phosphate. D-Ribulose 5-phosphate <=> L-3,4-Dihydroxybutan-2-one 4-phosphate + Formate (R07281, EC 4.1.99.12). Catalysed by 3,4-dihydroxy 2-butanone 4-phosphate synthase / GTP cyclohydrolase II: CP982_08545.
(6) 5-Amino-6-(1-D-ribitylamino)uracil + L-3,4-Dihydroxybutan-2-one 4-phosphate <=> 6,7-Dimethyl-8-(D-ribityl)lumazine. 5-Amino-6-(1-D-ribitylamino)uracil + L-3,4-Dihydroxybutan-2-one 4-phosphate <=> 6,7-Dimethyl-8-(D-ribityl)lumazine + 2 H2O + Orthophosphate (R04457, EC 2.5.1.78). Catalysed by 6,7-dimethyl-8-ribityllumazine synthase: CP982_08540.
(7) 6,7-Dimethyl-8-(D-ribityl)lumazine <=> Riboflavin. 2 6,7-Dimethyl-8-(D-ribityl)lumazine <=> Riboflavin + 5-Amino-6-(1-D-ribitylamino)uracil (R00066, EC 2.5.1.9). Catalysed by riboflavin synthase: CP982_08555.
(8) Riboflavin <=> FMN. ATP + Riboflavin <=> ADP + FMN (R00549, EC 2.7.1.26). Catalysed by riboflavin kinase / FMN adenylyltransferase: CP982_30295.
(9) FMN <=> FAD. ATP + FMN <=> Diphosphate + FAD (R00161, EC 2.7.7.2). Catalysed by riboflavin kinase / FMN adenylyltransferase: CP982_30295.

Leucine degradation, leucine => acetoacetate + acetyl-CoA (module M00036, partly present)
(1) L-Leucine <=> 4-Methyl-2-oxopentanoate. L-Leucine + 2-Oxoglutarate <=> 4-Methyl-2-oxopentanoate + L-Glutamate (R01090, EC 2.6.1.42). Catalysed by branched-chain amino acid aminotransferase: CP982_09035, CP982_29500, CP982_34805.
(2) 4-Methyl-2-oxopentanoate + Enzyme N6-(lipoyl)lysine => [Dihydrolipoyllysine-residue (2-methylpropanoyl)transferase] S-(3-methylbutanoyl)dihydrolipoyllysine. 4-Methyl-2-oxopentanoate + Thiamin diphosphate <=> 3-Methyl-1-hydroxybutyl-ThPP + CO2 (R07601, EC 1.2.4.4). Catalysed by 2-oxoisovalerate dehydrogenase E1 component subunit alpha: pdhA (CP982_22055), pdhA (CP982_22130); 2-oxoisovalerate dehydrogenase E1 component subunit beta: CP982_22060, CP982_22135. Then: 3-Methyl-1-hydroxybutyl-ThPP + Enzyme N6-(lipoyl)lysine <=> [Dihydrolipoyllysine-residue (2-methylpropanoyl)transferase] S-(3-methylbutanoyl)dihydrolipoyllysine + Thiamin diphosphate (R07602, EC 1.2.4.4). Catalysed by 2-oxoisovalerate dehydrogenase E1 component subunit alpha: pdhA; 2-oxoisovalerate dehydrogenase E1 component subunit beta: CP982_22060, CP982_22135.
(3) [Dihydrolipoyllysine-residue (2-methylpropanoyl)transferase] S-(3-methylbutanoyl)dihydrolipoyllysine <=> 3-Methylbutanoyl-CoA + Enzyme N6-(dihydrolipoyl)lysine. 3-Methylbutanoyl-CoA + Enzyme N6-(dihydrolipoyl)lysine <=> CoA + [Dihydrolipoyllysine-residue (2-methylpropanoyl)transferase] S-(3-methylbutanoyl)dihydrolipoyllysine (R04097, EC 2.3.1.168). Catalysed by 2-oxoisovalerate dehydrogenase E2 component (dihydrolipoyl transacylase): CP982_22065, CP982_22140.
(4) Enzyme N6-(dihydrolipoyl)lysine <=> Enzyme N6-(lipoyl)lysine. Reaction R07618 (lpdA), as in step 6 of module M00009.
(5) From the product of step 3: 3-Methylbutanoyl-CoA <=> 3-Methylcrotonyl-CoA. 3-Methylbutanoyl-CoA + FAD <=> 3-Methylcrotonyl-CoA + FADH2 (R04095, EC 1.3.8.7). Catalysed by acyl-CoA dehydrogenase: CP982_09915, CP982_31230, CP982_31395, CP982_40005.
(6) 3-Methylcrotonyl-CoA <=> 3-Methylglutaconyl-CoA. ATP + 3-Methylcrotonyl-CoA + HCO3- <=> ADP + Orthophosphate + 3-Methylglutaconyl-CoA (R04138, EC 6.4.1.4). Catalysed by 3-methylcrotonyl-CoA carboxylase alpha subunit: CP982_16515; 3-methylcrotonyl-CoA carboxylase beta subunit: CP982_16510.
(7) 3-Methylglutaconyl-CoA <=> (S)-3-Hydroxy-3-methylglutaryl-CoA. Reaction R02085. No gene is listed for this step.
(8) (S)-3-Hydroxy-3-methylglutaryl-CoA <=> Acetoacetate. (S)-3-Hydroxy-3-methylglutaryl-CoA <=> Acetyl-CoA + Acetoacetate (R01360, EC 4.1.3.4). Catalysed by hydroxymethylglutaryl-CoA lyase: CP982_16520.

Methionine salvage pathway (module M00034, partly present)
(1) L-Methionine <=> S-Adenosyl-L-methionine. Reaction R00177 (CP982_08705), as in step 1 of module M00035.
(2) S-Adenosyl-L-methionine <=> S-Adenosylmethioninamine. Reaction R00178. No gene is listed for this step.
(3) S-Adenosylmethioninamine <=> 5'-Methylthioadenosine. S-Adenosylmethioninamine + Putrescine <=> 5'-Methylthioadenosine + Spermidine (R01920, EC 2.5.1.16). Catalysed by spermidine synthase: CP982_22775.
(4) 5'-Methylthioadenosine <=> 5-Methylthio-D-ribose. Reaction R01401. No gene is listed for this step.
(5) 5-Methylthio-D-ribose <=> S-Methyl-5-thio-D-ribose 1-phosphate. Reaction R04143. No gene is listed for this step.
Alternative to steps 4-5: 5'-Methylthioadenosine <=> S-Methyl-5-thio-D-ribose 1-phosphate. 5'-Methylthioadenosine + Orthophosphate <=> Adenine + S-Methyl-5-thio-D-ribose 1-phosphate (R01402, EC 2.4.2.28). Catalysed by 5'-methylthioadenosine phosphorylase: CP982_18765; purine-nucleoside/S-methyl-5'-thioadenosine phosphorylase / adenosine deaminase: pgeF.
(6) S-Methyl-5-thio-D-ribose 1-phosphate <=> S-Methyl-5-thio-D-ribulose 1-phosphate (R04420, EC 5.3.1.23). Catalysed by methylthioribose-1-phosphate isomerase: mtnA (CP982_09685), mtnA (CP982_17845).
(7) S-Methyl-5-thio-D-ribulose 1-phosphate <=> 2,3-Diketo-5-methylthiopentyl-1-phosphate. S-Methyl-5-thio-D-ribulose 1-phosphate <=> 2,3-Diketo-5-methylthiopentyl-1-phosphate + H2O (R07392, EC 4.2.1.109). Catalysed by methylthioribulose-1-phosphate dehydratase: mtnB (CP982_09680).
(8) 2,3-Diketo-5-methylthiopentyl-1-phosphate <=> 2-Hydroxy-3-keto-5-methylthiopentenyl-1-phosphate. Reaction R07393. No gene is listed for this step.
(9) 2-Hydroxy-3-keto-5-methylthiopentenyl-1-phosphate <=> 1,2-Dihydroxy-5-(methylthio)pent-1-en-3-one. Reaction R07394. No gene is listed for this step.
Alternative to steps 8-9: 2,3-Diketo-5-methylthiopentyl-1-phosphate <=> 1,2-Dihydroxy-5-(methylthio)pent-1-en-3-one. 2,3-Diketo-5-methylthiopentyl-1-phosphate + H2O <=> 1,2-Dihydroxy-5-(methylthio)pent-1-en-3-one + Orthophosphate (R07395, EC 3.1.3.77). Catalysed by enolase-phosphatase E1: mtnC (CP982_09675).
(10) 1,2-Dihydroxy-5-(methylthio)pent-1-en-3-one <=> 4-Methylthio-2-oxobutanoic acid. 1,2-Dihydroxy-5-(methylthio)pent-1-en-3-one + Oxygen <=> 4-Methylthio-2-oxobutanoic acid + Formate (R07364, EC 1.13.11.54). Catalysed by 1,2-dihydroxy-3-keto-5-methylthiopentene dioxygenase: CP982_09670.
(11) 4-Methylthio-2-oxobutanoic acid => L-Methionine. Reaction R07396 or R12507. No gene is listed for this step.

Photorespiration (module M00532, partly present)
(1) D-Ribulose 1,5-bisphosphate <=> 2-Phosphoglycolate + 3-Phospho-D-glycerate. Reaction R03140. No gene is listed for this step.
(2) 2-Phosphoglycolate <=> Glycolate. 2-Phosphoglycolate + H2O <=> Glycolate + Orthophosphate (R01334, EC 3.1.3.18). Catalysed by phosphoglycolate phosphatase: CP982_16925, CP982_19700.
(3) Glycolate + Oxygen <=> Glyoxylate + Hydrogen peroxide (R00475, EC 1.1.3.15). Catalysed by glycolate dehydrogenase FAD-linked subunit: CP982_17305.
(4) Hydrogen peroxide => Oxygen. 2 Hydrogen peroxide <=> Oxygen + 2 H2O (R00009, EC 1.11.1.6). Catalysed by catalase: CP982_26925, CP982_27640, CP982_32485.
(5) From the product of step 3: Glyoxylate + L-Glutamate <=> 2-Oxoglutarate + Glycine. Glycine + 2-Oxoglutarate <=> Glyoxylate + L-Glutamate (R00372, EC 2.6.1.44, 2.6.1.-). Catalysed by alanine-glyoxylate transaminase / serine-glyoxylate transaminase / serine-pyruvate transaminase: CP982_05825; 2-aminoadipate transaminase: CP982_24110.
Alternative to step 5: Glyoxylate <=> Glycine. L-Alanine + Glyoxylate <=> Pyruvate + Glycine (R00369, EC 2.6.1.44, 2.6.1.-). Catalysed by alanine-glyoxylate transaminase / serine-glyoxylate transaminase / serine-pyruvate transaminase: CP982_05825; 2-aminoadipate transaminase: CP982_24110.
(6) Glycine <=> L-Serine. 5,10-Methylenetetrahydrofolate + Glycine + H2O <=> Tetrahydrofolate + L-Serine (R00945, EC 2.1.2.1). Catalysed by glycine hydroxymethyltransferase: CP982_26030, CP982_28445, CP982_29140.
(7) L-Serine + Glyoxylate <=> Hydroxypyruvate + Glycine (R00588, EC 2.6.1.45). Catalysed by alanine-glyoxylate transaminase / serine-glyoxylate transaminase / serine-pyruvate transaminase: CP982_05825.
(8) Hydroxypyruvate <=> D-Glycerate. Reaction R01388 or R01392. No gene is listed for this step.
(9) D-Glycerate <=> 3-Phospho-D-glycerate. Reaction R01514. No gene is listed for this step.
(10) From the product of step 7: Glycine <=> Ammonia. Reaction R01221 (gcvP, lpdA, gcvT, gcvH), as in step 4 of module M00621.

Phenylacetate degradation, phenylaxetate => acetyl-CoA/succinyl-CoA (module M00878, partly present)
(1) Phenylacetic acid <=> Phenylacetyl-CoA. ATP + Phenylacetic acid + CoA <=> AMP + Diphosphate + Phenylacetyl-CoA (R02539, EC 6.2.1.30). Catalysed by phenylacetate-CoA ligase: paaF (CP982_38930).
(2) Phenylacetyl-CoA <=> 2-(1,2-Epoxy-1,2-dihydrophenyl)acetyl-CoA. Phenylacetyl-CoA + Oxygen + NADPH + H+ <=> 2-(1,2-Epoxy-1,2-dihydrophenyl)acetyl-CoA + H2O + NADP+ (R09838, EC 1.14.13.149). Catalysed by ring-1,2-phenylacetyl-CoA epoxidase subunit PaaA: CP982_04250; ring-1,2-phenylacetyl-CoA epoxidase subunit PaaC: paaI (CP982_22005); ring-1,2-phenylacetyl-CoA epoxidase subunit PaaD: paaJ (CP982_22000); ring-1,2-phenylacetyl-CoA epoxidase subunit PaaE: paaK (CP982_21995).
(3) 2-(1,2-Epoxy-1,2-dihydrophenyl)acetyl-CoA <=> 2-Oxepin-2(3H)-ylideneacetyl-CoA (R09837, EC 5.3.3.18). Catalysed by 2-(1,2-epoxy-1,2-dihydrophenyl)acetyl-CoA isomerase: CP982_19375, CP982_27290.
(4) 2-Oxepin-2(3H)-ylideneacetyl-CoA <=> 3-Oxo-5,6-dehydrosuberyl-CoA semialdehyde. Reaction R09836. No gene is listed for this step.
(5) 3-Oxo-5,6-dehydrosuberyl-CoA semialdehyde <=> 3-Oxo-5,6-dehydrosuberyl-CoA. Reaction R09820. No gene is listed for this step.
(6) 3-Oxo-5,6-dehydrosuberyl-CoA <=> 5-Carboxy-2-pentenoyl-CoA. 3-Oxo-5,6-dehydrosuberyl-CoA + CoA <=> 5-Carboxy-2-pentenoyl-CoA + Acetyl-CoA (R09839, EC 2.3.1.223). Catalysed by 2-(1,2-epoxy-1,2-dihydrophenyl)acetyl-CoA isomerase: CP982_19375, CP982_27290.
(7) 5-Carboxy-2-pentenoyl-CoA <=> (3S)-3-Hydroxyadipyl-CoA. 5-Carboxy-2-pentenoyl-CoA + H2O <=> (3S)-3-Hydroxyadipyl-CoA (R06942, EC 4.2.1.17). Catalysed by enoyl-CoA hydratase: CP982_29065, CP982_37525; 3-hydroxyacyl-CoA dehydrogenase / enoyl-CoA hydratase / 3-hydroxybutyryl-CoA epimerase: CP982_34035.
(8) (3S)-3-Hydroxyadipyl-CoA <=> 3-Oxoadipyl-CoA. (3S)-3-Hydroxyadipyl-CoA + NAD+ <=> 3-Oxoadipyl-CoA + NADH + H+ (R06941, EC 1.1.1.157, 1.1.1.35). Catalysed by 3-hydroxybutyryl-CoA dehydrogenase: CP982_04425, CP982_04930, CP982_09285, CP982_22040, CP982_28560, CP982_33030; 3-hydroxyacyl-CoA dehydrogenase / enoyl-CoA hydratase / 3-hydroxybutyryl-CoA epimerase: CP982_34035.
(9) 3-Oxoadipyl-CoA <=> Succinyl-CoA. Succinyl-CoA + Acetyl-CoA <=> CoA + 3-Oxoadipyl-CoA (R00829, EC 2.3.1.16). Catalysed by acetyl-CoA acyltransferase: CP982_07120, CP982_13540, CP982_13665, CP982_31690, CP982_33790.

Shikimate pathway, phosphoenolpyruvate + erythrose-4P => chorismate (module M00022, partly present)
(1) Phosphoenolpyruvate + D-Erythrose 4-phosphate <=> 2-Dehydro-3-deoxy-D-arabino-heptonate 7-phosphate. Phosphoenolpyruvate + D-Erythrose 4-phosphate + H2O <=> 2-Dehydro-3-deoxy-D-arabino-heptonate 7-phosphate + Orthophosphate (R01826, EC 2.5.1.54). Catalysed by 3-deoxy-7-phosphoheptulonate synthase: CP982_00240, CP982_12400, CP982_28290, CP982_35110; 3-deoxy-7-phosphoheptulonate synthase: aroF (CP982_34680).
(2) 2-Dehydro-3-deoxy-D-arabino-heptonate 7-phosphate <=> 3-Dehydroquinate. 2-Dehydro-3-deoxy-D-arabino-heptonate 7-phosphate <=> 3-Dehydroquinate + Orthophosphate (R03083, EC 4.2.3.4). Catalysed by 3-dehydroquinate synthase: CP982_08795.
(3) 3-Dehydroquinate <=> 3-Dehydroshikimate. 3-Dehydroquinate <=> 3-Dehydroshikimate + H2O (R03084, EC 4.2.1.10). Catalysed by 3-dehydroquinate dehydratase II: aroQ (CP982_11475).
(4) 3-Dehydroshikimate <=> Shikimate. Reaction R02413. No gene is listed for this step.
(5) Shikimate <=> Shikimate 3-phosphate. ATP + Shikimate <=> ADP + Shikimate 3-phosphate (R02412, EC 2.7.1.71). Catalysed by shikimate kinase: CP982_08800.
(6) Shikimate 3-phosphate <=> 5-O-(1-Carboxyvinyl)-3-phosphoshikimate. Phosphoenolpyruvate + Shikimate 3-phosphate <=> Orthophosphate + 5-O-(1-Carboxyvinyl)-3-phosphoshikimate (R03460, EC 2.5.1.19). Catalysed by 3-phosphoshikimate 1-carboxyvinyltransferase: aroA (CP982_27670).
(7) 5-O-(1-Carboxyvinyl)-3-phosphoshikimate <=> Chorismate. 5-O-(1-Carboxyvinyl)-3-phosphoshikimate <=> Chorismate + Orthophosphate (R01714, EC 4.2.3.5). Catalysed by chorismate synthase: aroC (CP982_08805).

Tryptophan biosynthesis, chorismate => tryptophan (module M00023, partly present)
(1) Chorismate <=> Anthranilate. Chorismate + Ammonia <=> Anthranilate + Pyruvate + H2O (R00985, EC 4.1.3.27). Catalysed by anthranilate synthase component I: CP982_12030. Alternatively: Chorismate + L-Glutamine <=> Anthranilate + Pyruvate + L-Glutamate (R00986, EC 4.1.3.27). Catalysed by anthranilate synthase component I: CP982_12030.
(2) Anthranilate <=> N-(5-Phospho-D-ribosyl)anthranilate. N-(5-Phospho-D-ribosyl)anthranilate + Diphosphate <=> Anthranilate + 5-Phospho-alpha-D-ribose 1-diphosphate (R01073, EC 2.4.2.18). Catalysed by anthranilate phosphoribosyltransferase: trpD (CP982_12570).
(3) N-(5-Phospho-D-ribosyl)anthranilate <=> 1-(2-Carboxyphenylamino)-1-deoxy-D-ribulose 5-phosphate (R03509, EC 5.3.1.24). Catalysed by phosphoribosyl isomerase A: priA.
(4) 1-(2-Carboxyphenylamino)-1-deoxy-D-ribulose 5-phosphate <=> Indoleglycerol phosphate. 1-(2-Carboxyphenylamino)-1-deoxy-D-ribulose 5-phosphate <=> Indoleglycerol phosphate + CO2 + H2O (R03508, EC 4.1.1.48). Catalysed by indole-3-glycerol phosphate synthase: trpC (CP982_12010).
(5) Indoleglycerol phosphate <=> L-Tryptophan. L-Serine + Indoleglycerol phosphate <=> L-Tryptophan + D-Glyceraldehyde 3-phosphate + H2O (R02722, EC 4.2.1.20). Catalysed by tryptophan synthase alpha chain: CP982_11995; tryptophan synthase beta chain: trpB (CP982_12000).

De novo pyrimidine biosynthesis, glutamine (+ PRPP) => UMP (module M00051, partly present)
(1) L-Glutamine <=> Carbamoyl phosphate. Reaction R00575 (CP982_08740, CP982_08745), as in step 2 of module M00978.
